Cardiolipin Biosynthesis CL(16:0/20:2(11Z,14Z)/22:5(4Z,7Z,10Z,13Z,16Z)/18:1(9Z)) (SMP0207145)

Organism: Homo sapiens
Category: Metabolic

Reactions among these elements:
1. Dihydroxyacetone phosphate + NADH => Glycerol 3-phosphate + NAD; enzyme: Glycerol-3-phosphate dehydrogenase [NAD(+)], cytoplasmic (GPD1)
2. LysoPA(16:0/0:0) + Eicosadienoyl-CoA => Coenzyme A + PA(16:0/20:2(11Z,14Z)); enzyme: 1-Acyl-sn-glycerol-3-phosphate acyltransferase epsilon

Proteins:
Glycerol-3-phosphate dehydrogenase [NAD(+)], cytoplasmic (GPD1, P21695); 1-Acyl-sn-glycerol-3-phosphate acyltransferase epsilon (AGPAT5, Q9NUQ2); Phosphatidate cytidylyltransferase 2 (CDS2, O95674); CDP-diacylglycerol--glycerol-3-phosphate 3-phosphatidyltransferase, mitochondrial (PGS1, Q32NB8); Phosphatidylglycerophosphatase and protein-tyrosine phosphatase 1 (PTPMT1, Q8WUK0); Cardiolipin synthase (CRLS1, Q9UJA2); Glycerol-3-phosphate acyltransferase

Genes in the diagram:
GPAM

Metabolites:
CDP-DG(22:5(4Z,7Z,10Z,13Z,16Z)/18:1(9Z)); Coenzyme A; Cytidine monophosphate; Cytidine triphosphate; Dihydroxyacetone phosphate; Eicosadienoyl-CoA; Glycerol 3-phosphate; Hydrogen Ion; LysoPA(16:0/0:0); NAD; NADH; PA(16:0/20:2(11Z,14Z)); PG(16:0/16:0); Phosphate; Pyrophosphate; Water

Summary:
Cardiolipin (CL) is an important component of the inner mitochondrial membrane where it constitutes about 20% of the total lipid composition. It is essential for the optimal function of numerous enzymes that are involved in mitochondrial energy metabolism (Wikipedia). Cardiolipin biosynthesis occurs mainly in the mitochondria, but there also exists an alternative synthesis route for CDP-diacylglycerol that takes place in the endoplasmic reticulum. This second route may supplement this pathway. All membrane-localized enzymes are coloured dark green in the image. First, dihydroxyacetone phosphate (or glycerone phosphate) from glycolysis is used by the cytosolic enzyme glycerol-3-phosphate dehydrogenase [NAD(+)] to synthesize sn-glycerol 3-phosphate. Second, the mitochondrial outer membrane enzyme glycerol-3-phosphate acyltransferase esterifies an acyl-group to the sn-1 position of sn-glycerol 3-phosphate to form 1-acyl-sn-glycerol 3-phosphate (lysophosphatidic acid or LPA). Third, the enzyme 1-acyl-sn-glycerol-3-phosphate acyltransferase converts LPA into phosphatidic acid (PA or 1,2-diacyl-sn-glycerol 3-phosphate) by esterifying an acyl-group to the sn-2 position of the glycerol backbone. PA is then transferred to the inner mitochondrial membrane to continue cardiolipin synthesis. Fourth, magnesium-dependent phosphatidate cytidylyltransferase catalyzes the conversion of PA into CDP-diacylglycerol. Fifth, CDP-diacylglycerol--glycerol-3-phosphate 3-phosphatidyltransferase synthesizes phosphatidylglycerophosphate (PGP). Sixth, phosphatidylglycerophosphatase and protein-tyrosine phosphatase dephosphorylates PGP to form phosphatidylglycerol (PG). Last, cardiolipin synthase catalyzes the synthesis of cardiolipin by transferring a phosphatidyl group from a second CDP-diacylglycerol to PG. It requires a divalent metal cation cofactor.

References:
PMID 16678169, PMID 21173190, PMID 22409430, PMID 18238778, PMID 24549054, PMID 7772607, PMID 14702039, PMID 17974005